Transport reactions in Homo sapiens (part 7 of 20)
Subsystem of Generic genome-scale metabolic model of Homo sapiens (saracardoso/Metabolic_Models), a genome-scale metabolic model of Homo sapiens. It holds 4035 reactions and 586 genes.

972. HMR_5621
   glutamine [extracellular] + Na+ [extracellular] + tryptophan [cytosol] -> glutamine [cytosol] + Na+ [cytosol] + tryptophan [extracellular]
   Genes: SLC7A6 or SLC7A5
   Evidence: PMID 14770309, 14770310
   MetaNetX MNXR105641

973. HMR_5679
   glutamine [cytosol] + Na+ [extracellular] + phenylalanine [extracellular] -> glutamine [extracellular] + Na+ [cytosol] + phenylalanine [cytosol]
   Genes: SLC7A6
   Evidence: PMID 14770309, 14770310
   MetaNetX MNXR105691

974. HMR_5622
   glutamine [extracellular] + Na+ [extracellular] + phenylalanine [cytosol] -> glutamine [cytosol] + Na+ [cytosol] + phenylalanine [extracellular]
   Genes: SLC7A6 or SLC7A5
   Evidence: PMID 14770309, 14770310
   MetaNetX MNXR105642

975. HMR_5694
   glutamine [cytosol] + Na+ [extracellular] + tyrosine [extracellular] -> glutamine [extracellular] + Na+ [cytosol] + tyrosine [cytosol]
   Genes: SLC7A6
   Evidence: PMID 14770309, 14770310
   MetaNetX MNXR105706

976. HMR_5623
   glutamine [extracellular] + Na+ [extracellular] + tyrosine [cytosol] -> glutamine [cytosol] + Na+ [cytosol] + tyrosine [extracellular]
   Genes: SLC7A6 or SLC7A5
   Evidence: PMID 14770309, 14770310
   MetaNetX MNXR105643

977. HMR_5709
   cysteine [extracellular] + glutamine [cytosol] + Na+ [extracellular] -> cysteine [cytosol] + glutamine [extracellular] + Na+ [cytosol]
   Genes: SLC7A6 or SLC1A5 or SLC1A4
   Evidence: PMID 14770309, 14770310
   MetaNetX MNXR96998

978. HMR_5553
   cysteine [cytosol] + valine [extracellular] <-> cysteine [extracellular] + valine [cytosol]
   Genes: SLC7A5
   Evidence: PMID 14770309, 14770310
   MetaNetX MNXR105584

979. HMR_5554
   cysteine [cytosol] + threonine [extracellular] <-> cysteine [extracellular] + threonine [cytosol]
   Genes: SLC7A5
   Evidence: PMID 14770309, 14770310
   MetaNetX MNXR105585

980. HMR_5555
   cysteine [cytosol] + homoserine [extracellular] <-> cysteine [extracellular] + homoserine [cytosol]
   Genes: SLC7A5
   Evidence: PMID 14770309, 14770310
   MetaNetX MNXR105586

981. HMR_5556
   cysteine [cytosol] + isoleucine [extracellular] <-> cysteine [extracellular] + isoleucine [cytosol]
   Genes: SLC7A5
   Evidence: PMID 14770309, 14770310
   MetaNetX MNXR105587

982. HMR_5707
   cysteine [extracellular] + glycine [cytosol] + Na+ [extracellular] -> cysteine [cytosol] + glycine [extracellular] + Na+ [cytosol]
   Genes: SLC7A6
   Evidence: PMID 14770309, 14770310
   MetaNetX MNXR105719

983. HMR_5594
   cysteine [cytosol] + glycine [extracellular] + Na+ [extracellular] -> cysteine [extracellular] + glycine [cytosol] + Na+ [cytosol]
   Genes: SLC7A6 or SLC7A5
   Evidence: PMID 14770309, 14770310
   MetaNetX MNXR105621

984. HMR_5710
   cysteine [extracellular] + Na+ [extracellular] + serine [cytosol] -> cysteine [cytosol] + Na+ [cytosol] + serine [extracellular]
   Genes: SLC7A6 or SLC1A5 or SLC1A4
   Evidence: PMID 14770309, 14770310
   MetaNetX MNXR97009

985. HMR_5624
   cysteine [cytosol] + glutamine [extracellular] + Na+ [extracellular] -> cysteine [extracellular] + glutamine [cytosol] + Na+ [cytosol]
   Genes: SLC7A6 or SLC1A5
   Evidence: PMID 14770309, 14770310
   MetaNetX MNXR100249

986. HMR_5711
   cysteine [extracellular] + methionine [cytosol] + Na+ [extracellular] -> cysteine [cytosol] + methionine [extracellular] + Na+ [cytosol]
   Genes: SLC7A6
   Evidence: PMID 14770309, 14770310
   MetaNetX MNXR105720

987. HMR_5639
   cysteine [cytosol] + Na+ [extracellular] + serine [extracellular] -> cysteine [extracellular] + Na+ [cytosol] + serine [cytosol]
   Genes: SLC7A6 or SLC1A5 or SLC1A4
   Evidence: PMID 14770309, 14770310
   MetaNetX MNXR104334

988. HMR_5712
   cysteine [extracellular] + Na+ [extracellular] + tryptophan [cytosol] -> cysteine [cytosol] + Na+ [cytosol] + tryptophan [extracellular]
   Genes: SLC7A6
   Evidence: PMID 14770309, 14770310
   MetaNetX MNXR105721

989. HMR_5654
   cysteine [cytosol] + methionine [extracellular] + Na+ [extracellular] -> cysteine [extracellular] + methionine [cytosol] + Na+ [cytosol]
   Genes: SLC7A6 or SLC7A5
   Evidence: PMID 14770309, 14770310
   MetaNetX MNXR105666

990. HMR_5713
   cysteine [extracellular] + Na+ [extracellular] + phenylalanine [cytosol] -> cysteine [cytosol] + Na+ [cytosol] + phenylalanine [extracellular]
   Genes: SLC7A6
   Evidence: PMID 14770309, 14770310
   MetaNetX MNXR105722

991. HMR_5669
   cysteine [cytosol] + Na+ [extracellular] + tryptophan [extracellular] -> cysteine [extracellular] + Na+ [cytosol] + tryptophan [cytosol]
   Genes: SLC7A6 or SLC7A5
   Evidence: PMID 14770309, 14770310
   MetaNetX MNXR105681

992. HMR_5714
   cysteine [extracellular] + Na+ [extracellular] + tyrosine [cytosol] -> cysteine [cytosol] + Na+ [cytosol] + tyrosine [extracellular]
   Genes: SLC7A6
   Evidence: PMID 14770309, 14770310
   MetaNetX MNXR105723

993. HMR_5684
   cysteine [cytosol] + Na+ [extracellular] + phenylalanine [extracellular] -> cysteine [extracellular] + Na+ [cytosol] + phenylalanine [cytosol]
   Genes: SLC7A6
   Evidence: PMID 14770309, 14770310
   MetaNetX MNXR105696

994. HMR_5715
   cysteine [extracellular] + leucine [cytosol] + Na+ [extracellular] -> cysteine [cytosol] + leucine [extracellular] + Na+ [cytosol]
   Genes: SLC7A6
   Evidence: PMID 14770309, 14770310
   MetaNetX MNXR105724

995. HMR_5699
   cysteine [cytosol] + Na+ [extracellular] + tyrosine [extracellular] -> cysteine [extracellular] + Na+ [cytosol] + tyrosine [cytosol]
   Genes: SLC7A6
   Evidence: PMID 14770309, 14770310
   MetaNetX MNXR105711

996. HMR_5716
   cysteine [extracellular] + Na+ [extracellular] + proline [cytosol] -> cysteine [cytosol] + Na+ [cytosol] + proline [extracellular]
   Genes: SLC7A6
   Evidence: PMID 14770309, 14770310
   MetaNetX MNXR105725

997. HMR_5730
   cysteine [cytosol] + leucine [extracellular] + Na+ [extracellular] -> cysteine [extracellular] + leucine [cytosol] + Na+ [cytosol]
   Genes: SLC7A6
   Evidence: PMID 14770309, 14770310
   MetaNetX MNXR105737

998. HMR_5718
   cysteine [extracellular] + Na+ [extracellular] + valine [cytosol] -> cysteine [cytosol] + Na+ [cytosol] + valine [extracellular]
   Genes: SLC7A6
   Evidence: PMID 14770309, 14770310
   MetaNetX MNXR105726

999. HMR_5745
   cysteine [cytosol] + Na+ [extracellular] + proline [extracellular] -> cysteine [extracellular] + Na+ [cytosol] + proline [cytosol]
   Genes: SLC7A6
   Evidence: PMID 14770309, 14770310
   MetaNetX MNXR105752

1000. HMR_5719
   cysteine [extracellular] + Na+ [extracellular] + threonine [cytosol] -> cysteine [cytosol] + Na+ [cytosol] + threonine [extracellular]
   Genes: SLC7A6 or SLC1A5 or SLC1A4 or SLC7A11
   Evidence: PMID 14770309, 14770310
   MetaNetX MNXR97015

1001. HMR_5775
   cysteine [cytosol] + Na+ [extracellular] + valine [extracellular] -> cysteine [extracellular] + Na+ [cytosol] + valine [cytosol]
   Genes: SLC7A6
   Evidence: PMID 14770309, 14770310
   MetaNetX MNXR105777

1002. HMR_5720
   cysteine [extracellular] + homoserine [cytosol] + Na+ [extracellular] -> cysteine [cytosol] + homoserine [extracellular] + Na+ [cytosol]
   Genes: SLC7A6
   Evidence: PMID 14770309, 14770310
   MetaNetX MNXR105727

1003. HMR_5790
   cysteine [cytosol] + Na+ [extracellular] + threonine [extracellular] -> cysteine [extracellular] + Na+ [cytosol] + threonine [cytosol]
   Genes: SLC7A6 or SLC1A5 or SLC1A4
   Evidence: PMID 14770309, 14770310
   MetaNetX MNXR104838

1004. HMR_5721
   cysteine [extracellular] + isoleucine [cytosol] + Na+ [extracellular] -> cysteine [cytosol] + isoleucine [extracellular] + Na+ [cytosol]
   Genes: SLC7A6
   Evidence: PMID 14770309, 14770310
   MetaNetX MNXR105728

1005. HMR_5805
   cysteine [cytosol] + homoserine [extracellular] + Na+ [extracellular] -> cysteine [extracellular] + homoserine [cytosol] + Na+ [cytosol]
   Genes: SLC7A6
   Evidence: PMID 14770309, 14770310
   MetaNetX MNXR105802

1006. HMR_5867
   cysteine [extracellular] + lysine [cytosol] + Na+ [extracellular] -> cysteine [cytosol] + lysine [extracellular] + Na+ [cytosol]
   Genes: SLC7A6
   Evidence: PMID 14770309, 14770310
   MetaNetX MNXR105863

1007. HMR_5820
   cysteine [cytosol] + isoleucine [extracellular] + Na+ [extracellular] -> cysteine [extracellular] + isoleucine [cytosol] + Na+ [cytosol]
   Genes: SLC7A6
   Evidence: PMID 14770309, 14770310
   MetaNetX MNXR105817

1008. HMR_5869
   cysteine [extracellular] + Na+ [extracellular] + ornithine [cytosol] -> cysteine [cytosol] + Na+ [cytosol] + ornithine [extracellular]
   Genes: SLC7A6
   Evidence: PMID 14770309, 14770310
   MetaNetX MNXR105865

1009. HMR_5915
   cysteine [cytosol] + lysine [extracellular] -> cysteine [extracellular] + lysine [cytosol]
   Genes: SLC7A9 and SLC7A6 and SLC3A1
   Evidence: PMID 14770309, 14770310
   MetaNetX MNXR105911

1010. HMR_5870
   cysteine [extracellular] + histidine [cytosol] + Na+ [extracellular] -> cysteine [cytosol] + histidine [extracellular] + Na+ [cytosol]
   Genes: SLC7A6
   Evidence: PMID 14770309, 14770310
   MetaNetX MNXR105866

1011. HMR_5947
   cysteine [cytosol] + ornithine [extracellular] -> cysteine [extracellular] + ornithine [cytosol]
   Genes: SLC7A9 and SLC7A6 and SLC3A1
   Evidence: PMID 14770309, 14770310
   MetaNetX MNXR105942

1012. HMR_6377
   cysteine [extracellular] + Na+ [extracellular] -> cysteine [cytosol] + Na+ [cytosol]
   Genes: SLC6A15 or SLC1A5 or SLC1A4 or SLC38A4 or SLC6A19 or SLC6A14
   Evidence: PMID 12845534, 10823827, 11452978, 15632147
   MetaNetX MNXR97028

1013. HMR_5963
   cysteine [cytosol] + histidine [extracellular] -> cysteine [extracellular] + histidine [cytosol]
   Genes: SLC7A9 and SLC7A6 and SLC3A1
   Evidence: PMID 14770309, 14770310
   MetaNetX MNXR105957

1014. HMR_9599
   chloride [extracellular] + cysteine [extracellular] + 2 Na+ [extracellular] -> chloride [cytosol] + cysteine [cytosol] + 2 Na+ [cytosol]
   Genes: SLC6A9 or SLC6A14

1015. HMR_5121
   cysteine [cytosol] -> cysteine [mitochondria]
   Evidence: PMID 911815, 12930836, 16288981
   MetaNetX MNXR97029

1016. Transport of L-Cysteine with Symport of Sodium And Antiport of Proton by Snat5 Transporter
   cysteine [extracellular] + H+ [cytosol] + Na+ [extracellular] <-> cysteine [cytosol] + H+ [extracellular] + Na+ [cytosol]
   Genes: SLC38A5
   Evidence: PMID 12845534, 18195088
   MetaNetX MNXR97010

1017. Cysteine Transport by B0At3
   chloride [extracellular] + cysteine [extracellular] + Na+ [extracellular] -> chloride [cytosol] + cysteine [cytosol] + Na+ [cytosol]
   Genes: CLTRN and SLC6A18

1018. HMR_5840
   glutamine [extracellular] + histidine [cytosol] + Na+ [extracellular] -> glutamine [cytosol] + histidine [extracellular] + Na+ [cytosol]
   Genes: SLC7A6
   Evidence: PMID 14770309, 14770310
   MetaNetX MNXR105837

1019. HMR_5724
   glutamine [cytosol] + leucine [extracellular] + Na+ [extracellular] -> glutamine [extracellular] + leucine [cytosol] + Na+ [cytosol]
   Genes: SLC7A6
   Evidence: PMID 14770309, 14770310
   MetaNetX MNXR105731

1020. HMR_5625
   glutamine [extracellular] + leucine [cytosol] + Na+ [extracellular] -> glutamine [cytosol] + leucine [extracellular] + Na+ [cytosol]
   Genes: SLC7A6 or SLC7A5
   Evidence: PMID 14770309, 14770310
   MetaNetX MNXR105644

1021. HMR_5739
   glutamine [cytosol] + Na+ [extracellular] + proline [extracellular] -> glutamine [extracellular] + Na+ [cytosol] + proline [cytosol]
   Genes: SLC7A6
   Evidence: PMID 14770309, 14770310
   MetaNetX MNXR105746

1022. HMR_5626
   glutamine [extracellular] + Na+ [extracellular] + proline [cytosol] -> glutamine [cytosol] + Na+ [cytosol] + proline [extracellular]
   Genes: SLC7A6 or SLC7A5
   Evidence: PMID 14770309, 14770310
   MetaNetX MNXR105645

1023. HMR_5769
   glutamine [cytosol] + Na+ [extracellular] + valine [extracellular] -> glutamine [extracellular] + Na+ [cytosol] + valine [cytosol]
   Genes: SLC7A6
   Evidence: PMID 14770309, 14770310
   MetaNetX MNXR105771

1024. HMR_5628
   glutamine [extracellular] + Na+ [extracellular] + valine [cytosol] -> glutamine [cytosol] + Na+ [cytosol] + valine [extracellular]
   Genes: SLC7A6 or SLC7A5
   Evidence: PMID 14770309, 14770310
   MetaNetX MNXR105646

1025. HMR_5784
   glutamine [cytosol] + Na+ [extracellular] + threonine [extracellular] -> glutamine [extracellular] + Na+ [cytosol] + threonine [cytosol]
   Genes: SLC7A6 or SLC1A5
   Evidence: PMID 14770309, 14770310
   MetaNetX MNXR104839

1026. HMR_5629
   glutamine [extracellular] + Na+ [extracellular] + threonine [cytosol] -> glutamine [cytosol] + Na+ [cytosol] + threonine [extracellular]
   Genes: SLC7A6 or SLC1A5
   Evidence: PMID 14770309, 14770310
   MetaNetX MNXR100255

1027. HMR_5799
   glutamine [cytosol] + homoserine [extracellular] + Na+ [extracellular] -> glutamine [extracellular] + homoserine [cytosol] + Na+ [cytosol]
   Genes: SLC7A6
   Evidence: PMID 14770309, 14770310
   MetaNetX MNXR105796

1028. HMR_5630
   glutamine [extracellular] + homoserine [cytosol] + Na+ [extracellular] -> glutamine [cytosol] + homoserine [extracellular] + Na+ [cytosol]
   Genes: SLC7A6 or SLC7A5
   Evidence: PMID 14770309, 14770310
   MetaNetX MNXR105647

1029. HMR_5814
   glutamine [cytosol] + isoleucine [extracellular] + Na+ [extracellular] -> glutamine [extracellular] + isoleucine [cytosol] + Na+ [cytosol]
   Genes: SLC7A6
   Evidence: PMID 14770309, 14770310
   MetaNetX MNXR105811

1030. HMR_5631
   glutamine [extracellular] + isoleucine [cytosol] + Na+ [extracellular] -> glutamine [cytosol] + isoleucine [extracellular] + Na+ [cytosol]
   Genes: SLC7A6 or SLC7A5
   Evidence: PMID 14770309, 14770310
   MetaNetX MNXR105648

1031. HMR_5909
   glutamine [cytosol] + lysine [extracellular] -> glutamine [extracellular] + lysine [cytosol]
   Genes: SLC7A9 and SLC7A6 and SLC3A1
   Evidence: PMID 14770309, 14770310
   MetaNetX MNXR105905

1032. HMR_5837
   glutamine [extracellular] + lysine [cytosol] + Na+ [extracellular] -> glutamine [cytosol] + lysine [extracellular] + Na+ [cytosol]
   Genes: SLC7A6
   Evidence: PMID 14770309, 14770310
   MetaNetX MNXR105834

1033. HMR_5941
   glutamine [cytosol] + ornithine [extracellular] -> glutamine [extracellular] + ornithine [cytosol]
   Genes: SLC7A9 and SLC7A6 and SLC3A1
   Evidence: PMID 14770309, 14770310
   MetaNetX MNXR105936

1034. HMR_5839
   glutamine [extracellular] + Na+ [extracellular] + ornithine [cytosol] -> glutamine [cytosol] + Na+ [cytosol] + ornithine [extracellular]
   Genes: SLC7A6
   Evidence: PMID 14770309, 14770310
   MetaNetX MNXR105836

1035. HMR_5957
   glutamine [cytosol] + histidine [extracellular] -> glutamine [extracellular] + histidine [cytosol]
   Genes: SLC7A9 and SLC7A6 and SLC3A1
   Evidence: PMID 14770309, 14770310
   MetaNetX MNXR105951

1036. HMR_6380
   glutamine [extracellular] + H+ [cytosol] + Na+ [extracellular] -> glutamine [cytosol] + H+ [extracellular] + Na+ [cytosol]
   Genes: SLC38A5 or SLC38A1 or SLC38A2 or SLC38A4 or SLC6A14
   Evidence: PMID 12845534
   MetaNetX MNXR100261

1037. HMR_7643
   D-alanine [cytosol] + glutamine [extracellular] <-> D-alanine [extracellular] + glutamine [cytosol]
   Genes: SLC7A10 and SLC3A2
   MetaNetX MNXR95685

1038. HMR_7644
   D-alanine [cytosol] + glycine [extracellular] <-> D-alanine [extracellular] + glycine [cytosol]
   Genes: SLC7A10 and SLC3A2
   MetaNetX MNXR95686

1039. HMR_7645
   D-alanine [extracellular] + H+ [extracellular] -> D-alanine [cytosol] + H+ [cytosol]
   Genes: SLC36A1
   MetaNetX MNXR97135

1040. HMR_7646
   D-alanine [cytosol] -> D-alanine [peroxisome]
   Genes: SLC36A1
   MetaNetX MNXR95702

1041. HMR_9190
   D-alanine [extracellular] -> D-alanine [cytosol]
   Genes: SLC7A10 and SLC3A2

1042. HMR_5632
   glycine [cytosol] + Na+ [extracellular] + serine [extracellular] -> glycine [extracellular] + Na+ [cytosol] + serine [cytosol]
   Genes: SLC7A6 or SLC7A5
   Evidence: PMID 14770309, 14770310
   MetaNetX MNXR105649

1043. HMR_5589
   glycine [extracellular] + Na+ [extracellular] + serine [cytosol] -> glycine [cytosol] + Na+ [cytosol] + serine [extracellular]
   Genes: SLC7A6 or SLC7A5
   Evidence: PMID 14770309, 14770310
   MetaNetX MNXR105616

1044. HMR_5647
   glycine [cytosol] + methionine [extracellular] + Na+ [extracellular] -> glycine [extracellular] + methionine [cytosol] + Na+ [cytosol]
   Genes: SLC7A6 or SLC7A5
   Evidence: PMID 14770309, 14770310
   MetaNetX MNXR105659

1045. HMR_5590
   glycine [extracellular] + methionine [cytosol] + Na+ [extracellular] -> glycine [cytosol] + methionine [extracellular] + Na+ [cytosol]
   Genes: SLC7A6 or SLC7A5
   Evidence: PMID 14770309, 14770310
   MetaNetX MNXR105617

1046. HMR_5662
   glycine [cytosol] + Na+ [extracellular] + tryptophan [extracellular] -> glycine [extracellular] + Na+ [cytosol] + tryptophan [cytosol]
   Genes: SLC7A6 or SLC7A5
   Evidence: PMID 14770309, 14770310
   MetaNetX MNXR105674

1047. HMR_5591
   glycine [extracellular] + Na+ [extracellular] + tryptophan [cytosol] -> glycine [cytosol] + Na+ [cytosol] + tryptophan [extracellular]
   Genes: SLC7A6 or SLC7A5
   Evidence: PMID 14770309, 14770310
   MetaNetX MNXR105618

1048. HMR_5677
   glycine [cytosol] + Na+ [extracellular] + phenylalanine [extracellular] -> glycine [extracellular] + Na+ [cytosol] + phenylalanine [cytosol]
   Genes: SLC7A6
   Evidence: PMID 14770309, 14770310
   MetaNetX MNXR105689

1049. HMR_5592
   glycine [extracellular] + Na+ [extracellular] + phenylalanine [cytosol] -> glycine [cytosol] + Na+ [cytosol] + phenylalanine [extracellular]
   Genes: SLC7A6 or SLC7A5
   Evidence: PMID 14770309, 14770310
   MetaNetX MNXR105619

1050. HMR_5692
   glycine [cytosol] + Na+ [extracellular] + tyrosine [extracellular] -> glycine [extracellular] + Na+ [cytosol] + tyrosine [cytosol]
   Genes: SLC7A6
   Evidence: PMID 14770309, 14770310
   MetaNetX MNXR105704

1051. HMR_5593
   glycine [extracellular] + Na+ [extracellular] + tyrosine [cytosol] -> glycine [cytosol] + Na+ [cytosol] + tyrosine [extracellular]
   Genes: SLC7A6 or SLC7A5
   Evidence: PMID 14770309, 14770310
   MetaNetX MNXR105620

1052. HMR_5722
   glycine [cytosol] + leucine [extracellular] + Na+ [extracellular] -> glycine [extracellular] + leucine [cytosol] + Na+ [cytosol]
   Genes: SLC7A6
   Evidence: PMID 14770309, 14770310
   MetaNetX MNXR105729

1053. HMR_5595
   glycine [extracellular] + leucine [cytosol] + Na+ [extracellular] -> glycine [cytosol] + leucine [extracellular] + Na+ [cytosol]
   Genes: SLC7A6 or SLC7A5
   Evidence: PMID 14770309, 14770310
   MetaNetX MNXR105622

1054. HMR_5737
   glycine [cytosol] + Na+ [extracellular] + proline [extracellular] -> glycine [extracellular] + Na+ [cytosol] + proline [cytosol]
   Genes: SLC7A6
   Evidence: PMID 14770309, 14770310
   MetaNetX MNXR105744

1055. HMR_5596
   glycine [extracellular] + Na+ [extracellular] + proline [cytosol] -> glycine [cytosol] + Na+ [cytosol] + proline [extracellular]
   Genes: SLC7A6 or SLC7A5
   Evidence: PMID 14770309, 14770310
   MetaNetX MNXR105623

1056. HMR_5767
   glycine [cytosol] + Na+ [extracellular] + valine [extracellular] -> glycine [extracellular] + Na+ [cytosol] + valine [cytosol]
   Genes: SLC7A6
   Evidence: PMID 14770309, 14770310
   MetaNetX MNXR105769

1057. HMR_5598
   glycine [extracellular] + Na+ [extracellular] + valine [cytosol] -> glycine [cytosol] + Na+ [cytosol] + valine [extracellular]
   Genes: SLC7A6 or SLC7A5
   Evidence: PMID 14770309, 14770310
   MetaNetX MNXR105625

1058. HMR_5782
   glycine [cytosol] + Na+ [extracellular] + threonine [extracellular] -> glycine [extracellular] + Na+ [cytosol] + threonine [cytosol]
   Genes: SLC7A6
   Evidence: PMID 14770309, 14770310
   MetaNetX MNXR105784

1059. HMR_5599
   glycine [extracellular] + Na+ [extracellular] + threonine [cytosol] -> glycine [cytosol] + Na+ [cytosol] + threonine [extracellular]
   Genes: SLC7A6 or SLC7A5
   Evidence: PMID 14770309, 14770310
   MetaNetX MNXR105626

1060. HMR_5797
   glycine [cytosol] + homoserine [extracellular] + Na+ [extracellular] -> glycine [extracellular] + homoserine [cytosol] + Na+ [cytosol]
   Genes: SLC7A6
   Evidence: PMID 14770309, 14770310
   MetaNetX MNXR105794

1061. HMR_5600
   glycine [extracellular] + homoserine [cytosol] + Na+ [extracellular] -> glycine [cytosol] + homoserine [extracellular] + Na+ [cytosol]
   Genes: SLC7A6 or SLC7A5
   Evidence: PMID 14770309, 14770310
   MetaNetX MNXR105627

1062. HMR_5812
   glycine [cytosol] + isoleucine [extracellular] + Na+ [extracellular] -> glycine [extracellular] + isoleucine [cytosol] + Na+ [cytosol]
   Genes: SLC7A6
   Evidence: PMID 14770309, 14770310
   MetaNetX MNXR105809

1063. HMR_5601
   glycine [extracellular] + isoleucine [cytosol] + Na+ [extracellular] -> glycine [cytosol] + isoleucine [extracellular] + Na+ [cytosol]
   Genes: SLC7A6 or SLC7A5
   Evidence: PMID 14770309, 14770310
   MetaNetX MNXR105628

1064. HMR_5907
   glycine [cytosol] + lysine [extracellular] -> glycine [extracellular] + lysine [cytosol]
   Genes: SLC7A9 and SLC7A6 and SLC3A1
   Evidence: PMID 14770309, 14770310
   MetaNetX MNXR105903

1065. HMR_5827
   glycine [extracellular] + lysine [cytosol] + Na+ [extracellular] -> glycine [cytosol] + lysine [extracellular] + Na+ [cytosol]
   Genes: SLC7A6
   Evidence: PMID 14770309, 14770310
   MetaNetX MNXR105824

1066. HMR_5939
   glycine [cytosol] + ornithine [extracellular] -> glycine [extracellular] + ornithine [cytosol]
   Genes: SLC7A9 and SLC7A6 and SLC3A1
   Evidence: PMID 14770309, 14770310
   MetaNetX MNXR105935

1067. HMR_5829
   glycine [extracellular] + Na+ [extracellular] + ornithine [cytosol] -> glycine [cytosol] + Na+ [cytosol] + ornithine [extracellular]
   Genes: SLC7A6
   Evidence: PMID 14770309, 14770310
   MetaNetX MNXR105826

1068. HMR_5955
   glycine [cytosol] + histidine [extracellular] -> glycine [extracellular] + histidine [cytosol]
   Genes: SLC7A9 and SLC7A6 and SLC3A1
   Evidence: PMID 14770309, 14770310
   MetaNetX MNXR105949

1069. HMR_6371
   glycine [extracellular] + H+ [extracellular] -> glycine [cytosol] + H+ [cytosol]
   Genes: SLC36A1 or SLC36A4 or SLC36A3 or SLC36A2
   Evidence: PMID 12748860
   MetaNetX MNXR100368

1070. HMR_7737
   ATP [cytosol] + 3 glycine [cytosol] + H2O [cytosol] -> ADP [cytosol] + 3 glycine [extracellular] + H+ [cytosol] + Pi [cytosol]
   Genes: SLC32A1
   MetaNetX MNXR100366

1071. HMR_8734
   D-serine [cytosol] + glycine [extracellular] <-> D-serine [extracellular] + glycine [cytosol]
   Genes: SLC7A10 and SLC3A2
   MetaNetX MNXR104337

1072. HMR_8733
   D-serine [cytosol] + glutamine [extracellular] <-> D-serine [extracellular] + glutamine [cytosol]
   Genes: SLC7A10 and SLC3A2
   MetaNetX MNXR104336

1073. HMR 9191
   D-serine [extracellular] -> D-serine [cytosol]
   Genes: SLC7A10 and SLC3A2

1074. HMR_5101
   glutamine [cytosol] + H+ [inner mitochondria] -> glutamine [mitochondria] + H+ [mitochondria]
   Evidence: PMID 11004451, 2015813
   MetaNetX MNXR100259

1075. HMR_5102
   glutamine [mitochondria] + H+ [inner mitochondria] -> glutamine [cytosol] + H+ [mitochondria]
   MetaNetX MNXR100259

1076. L-Glutamine Transport via Electroneutral Transporter
   glutamine [cytosol] -> glutamine [mitochondria]
   MetaNetX MNXR100259

1077. HMR_5124
   glycine [cytosol] <-> glycine [mitochondria]
   Genes: SLC25A38
   Evidence: PMID 27476175
   MetaNetX MNXR100371

1078. HMR_3848
   glycine [cytosol] <-> glycine [peroxisome]
   MetaNetX MNXR100371

1079. Transport of Glycine   via Proton Symport, Reversible, Lysosomal, EC 2.7.1.31
   glycine [lysosome] + H+ [lysosome] <-> glycine [cytosol] + H+ [cytosol]
   Genes: SLC36A1
   Evidence: PMID 11390972, 11959859
   MetaNetX MNXR100368

1080. Secretion of Glycine  via Secretory Vesicle (ATP Driven)
   ATP [cytosol] + glycine [cytosol] + H2O [cytosol] -> ADP [cytosol] + glycine [extracellular] + H+ [cytosol] + Pi [cytosol]
   Genes: SLC32A1
   Evidence: PMID 12750892, 15383652
   MetaNetX MNXR100366

1081. HMR_9606
   glycine [extracellular] + H+ [cytosol] + Na+ [extracellular] -> glycine [cytosol] + H+ [extracellular] + Na+ [cytosol]
   Genes: SLC38A5

1082. Hydrolysis of Glycylycine for Uptake
   H2O + Glycyl-Glycine <-> 2 glycine  (cytosol)
   Genes: CNDP2 or CNDP1
   Evidence: PMID 6993048, 4919261, 20178671, 12473676
   MetaNetX MNXR100345

1083. Hydrolysis of Glycylsarcosine for Uptake
   H2O + Glycylsarcosine <-> glycine + sarcosine  (cytosol)
   Genes: TPP1
   Evidence: PMID 6746633, 4778946, 7171621, 3293467
   MetaNetX MNXR100361

1084. Hydrolysis of Glycylproline
   H2O + L-Prolinylglycine <-> glycine + proline  (cytosol)
   Genes: PEPD
   Evidence: PMID 15552267
   MetaNetX MNXR95829

1085. Hydrolysis of Leucylglycine, EC 3.4.11.1
   H2O + Leucyl-Glycine <-> glycine + leucine  (cytosol)
   MetaNetX MNXR101042

1086. Hydrolysis of Glycylleucine, EC 3.4.11.2
   H2O + Glycylleucine <-> glycine + leucine  (cytosol)
   Genes: DPEP1 or CNDP2
   Evidence: PMID 4074331, 964683
   MetaNetX MNXR100349

1087. Hydrolysis of Prolylglycine, EC 3.4.13.18
   H2O + Glycylproline <-> glycine + proline  (cytosol)
   Genes: PEPD
   Evidence: PMID 14580160, 2317925, 18340504
   MetaNetX MNXR100360

1088. HMR_5087
   proline [cytosol] -> proline [extracellular]
   Genes: SLC7A2 or SLC7A8 or SLC7A5 or SLC36A1 or SLC7A1 or SLC43A1 or SLC7A7 or SLC7A3 or SLC43A2
   Evidence: PMID 12930836, 16288981, 911815, 10049700, 10574970, 11389679, 11557028, 11564694, 12824232, 14574404
   MetaNetX MNXR103211

1089. HMR_5322
   Na+ [extracellular] + proline [extracellular] -> Na+ [cytosol] + proline [cytosol]
   Genes: SLC6A7 or SLC6A15 or SLC38A1 or SLC38A2 or SLC38A4 or SLC6A20
   Evidence: PMID 12845534, 10823827, 11452978, 15632147
   MetaNetX MNXR103197

1090. HMR_5506
   proline [cytosol] + serine [extracellular] <-> proline [extracellular] + serine [cytosol]
   Genes: SLC7A5
   Evidence: PMID 14770309, 14770310
   MetaNetX MNXR105545

1091. HMR_5517
   methionine [cytosol] + proline [extracellular] <-> methionine [extracellular] + proline [cytosol]
   Genes: SLC7A5
   Evidence: PMID 14770309, 14770310
   MetaNetX MNXR105555

1092. HMR_5500
   methionine [cytosol] + serine [extracellular] <-> methionine [extracellular] + serine [cytosol]
   Genes: SLC7A5
   Evidence: PMID 14770309, 14770310
   MetaNetX MNXR105539

1093. HMR_5512
   methionine [cytosol] + tryptophan [extracellular] <-> methionine [extracellular] + tryptophan [cytosol]
   Genes: SLC7A5
   Evidence: PMID 14770309, 14770310
   MetaNetX MNXR105551

1094. HMR_5513
   methionine [cytosol] + phenylalanine [extracellular] <-> methionine [extracellular] + phenylalanine [cytosol]
   Genes: SLC7A5
   Evidence: PMID 14770309, 14770310
   MetaNetX MNXR105552

1095. HMR_5514
   methionine [cytosol] + tyrosine [extracellular] <-> methionine [extracellular] + tyrosine [cytosol]
   Genes: SLC7A5
   Evidence: PMID 14770309, 14770310
   MetaNetX MNXR105553

1096. HMR_5516
   leucine [cytosol] + methionine [extracellular] <-> leucine [extracellular] + methionine [cytosol]
   Genes: SLC7A5 and SLC3A2
   Evidence: PMID 14770309, 14770310
   MetaNetX MNXR101477

1097. HMR_5085
   leucine [cytosol] <-> leucine [extracellular]
   Genes: (SLC7A8 and SLC3A2) or SLC7A2 or SLC7A5 or SLC36A1 or SLC7A1 or SLC43A1 or SLC7A7 or SLC7A3 or SLC43A2
   Evidence: PMID 12930836, 16288981, 911815, 10049700, 10574970, 11389679, 11557028, 11564694, 12824232, 14574404
   MetaNetX MNXR101057

1098. HMR_5315
   leucine [extracellular] + Na+ [extracellular] -> leucine [cytosol] + Na+ [cytosol]
   Genes: SLC7A2 or SLC6A15 or SLC38A1 or SLC38A2 or SLC38A4 or SLC7A1 or SLC7A3 or SLC3A2 or SLC6A19 or SLC6A14
   Evidence: PMID 12930836, 17322374
   MetaNetX MNXR101056

1099. HMR_5505
   leucine [cytosol] + serine [extracellular] <-> leucine [extracellular] + serine [cytosol]
   Genes: SLC7A5
   Evidence: PMID 14770309, 14770310
   MetaNetX MNXR105544

1100. HMR_5526
   leucine [cytosol] + tryptophan [extracellular] <-> leucine [extracellular] + tryptophan [cytosol]
   Genes: SLC7A5
   Evidence: PMID 14770309, 14770310
   MetaNetX MNXR105564

1101. HMR_5535
   leucine [cytosol] + phenylalanine [extracellular] <-> leucine [extracellular] + phenylalanine [cytosol]
   Genes: SLC7A5 or ABCA1
   Evidence: PMID 14770309, 14770310
   MetaNetX MNXR101052

1102. HMR_5543
   leucine [cytosol] + tyrosine [extracellular] <-> leucine [extracellular] + tyrosine [cytosol]
   Genes: SLC7A5
   Evidence: PMID 14770309, 14770310
   MetaNetX MNXR105574

1103. HMR_5557
   leucine [cytosol] + proline [extracellular] <-> leucine [extracellular] + proline [cytosol]
   Genes: SLC7A5
   Evidence: PMID 14770309, 14770310
   MetaNetX MNXR105588

1104. HMR_5559
   leucine [cytosol] + valine [extracellular] <-> leucine [extracellular] + valine [cytosol]
   Genes: SLC7A5
   Evidence: PMID 14770309, 14770310
   MetaNetX MNXR105184

1105. HMR_5560
   leucine [cytosol] + threonine [extracellular] <-> leucine [extracellular] + threonine [cytosol]
   Genes: SLC7A5
   Evidence: PMID 14770309, 14770310
   MetaNetX MNXR105590

1106. HMR_5561
   homoserine [cytosol] + leucine [extracellular] <-> homoserine [extracellular] + leucine [cytosol]
   Genes: SLC7A5
   Evidence: PMID 14770309, 14770310
   MetaNetX MNXR105591

1107. HMR_5441
   homoserine [cytosol] <-> homoserine [extracellular]
   Genes: SLC43A1
   Evidence: PMID 12930836, 16288981, 911815, 10049700, 10574970, 11389679, 11557028, 11564694, 12824232, 14574404
   MetaNetX MNXR100678

1108. HMR_5510
   homoserine [cytosol] + serine [extracellular] <-> homoserine [extracellular] + serine [cytosol]
   Genes: SLC7A5
   Evidence: PMID 14770309, 14770310
   MetaNetX MNXR105549

1109. HMR_5521
   homoserine [cytosol] + methionine [extracellular] <-> homoserine [extracellular] + methionine [cytosol]
   Genes: SLC7A5
   Evidence: PMID 14770309, 14770310
   MetaNetX MNXR105559

1110. HMR_5531
   homoserine [cytosol] + tryptophan [extracellular] <-> homoserine [extracellular] + tryptophan [cytosol]
   Genes: SLC7A5 or ABCA1
   Evidence: PMID 14770309, 14770310
   MetaNetX MNXR105569

1111. HMR_5540
   homoserine [cytosol] + phenylalanine [extracellular] <-> homoserine [extracellular] + phenylalanine [cytosol]
   Genes: SLC7A5 or ABCA1
   Evidence: PMID 14770309, 14770310
   MetaNetX MNXR105572

1112. HMR_5548
   homoserine [cytosol] + tyrosine [extracellular] <-> homoserine [extracellular] + tyrosine [cytosol]
   Genes: SLC7A5
   Evidence: PMID 14770309, 14770310
   MetaNetX MNXR105579

1113. HMR_5566
   homoserine [cytosol] + proline [extracellular] <-> homoserine [extracellular] + proline [cytosol]
   Genes: SLC7A5
   Evidence: PMID 14770309, 14770310
   MetaNetX MNXR105595

1114. HMR_5573
   homoserine [cytosol] + valine [extracellular] <-> homoserine [extracellular] + valine [cytosol]
   Genes: SLC7A5
   Evidence: PMID 14770309, 14770310
   MetaNetX MNXR105602

1115. HMR_5575
   homoserine [cytosol] + threonine [extracellular] <-> homoserine [extracellular] + threonine [cytosol]
   Genes: SLC7A5
   Evidence: PMID 14770309, 14770310
   MetaNetX MNXR105604

1116. HMR_5577
   homoserine [cytosol] + isoleucine [extracellular] <-> homoserine [extracellular] + isoleucine [cytosol]
   Genes: SLC7A5
   Evidence: PMID 14770309, 14770310
   MetaNetX MNXR105606

1117. HMR_5800
   homoserine [extracellular] + Na+ [extracellular] + serine [cytosol] -> homoserine [cytosol] + Na+ [cytosol] + serine [extracellular]
   Genes: SLC7A6
   Evidence: PMID 14770309, 14770310
   MetaNetX MNXR105797

1118. HMR_5645
   homoserine [cytosol] + Na+ [extracellular] + serine [extracellular] -> homoserine [extracellular] + Na+ [cytosol] + serine [cytosol]
   Genes: SLC7A6 or SLC7A5
   Evidence: PMID 14770309, 14770310
   MetaNetX MNXR105657

1119. HMR_5801
   homoserine [extracellular] + methionine [cytosol] + Na+ [extracellular] -> homoserine [cytosol] + methionine [extracellular] + Na+ [cytosol]
   Genes: SLC7A6
   Evidence: PMID 14770309, 14770310
   MetaNetX MNXR105798

1120. HMR_5660
   homoserine [cytosol] + methionine [extracellular] + Na+ [extracellular] -> homoserine [extracellular] + methionine [cytosol] + Na+ [cytosol]
   Genes: SLC7A6 or SLC7A5
   Evidence: PMID 14770309, 14770310
   MetaNetX MNXR105672

1121. HMR_5802
   homoserine [extracellular] + Na+ [extracellular] + tryptophan [cytosol] -> homoserine [cytosol] + Na+ [cytosol] + tryptophan [extracellular]
   Genes: SLC7A6
   Evidence: PMID 14770309, 14770310
   MetaNetX MNXR105799

1122. HMR_5675
   homoserine [cytosol] + Na+ [extracellular] + tryptophan [extracellular] -> homoserine [extracellular] + Na+ [cytosol] + tryptophan [cytosol]
   Genes: SLC7A6 or SLC7A5
   Evidence: PMID 14770309, 14770310
   MetaNetX MNXR105687

1123. HMR_5803
   homoserine [extracellular] + Na+ [extracellular] + phenylalanine [cytosol] -> homoserine [cytosol] + Na+ [cytosol] + phenylalanine [extracellular]
   Genes: SLC7A6
   Evidence: PMID 14770309, 14770310
   MetaNetX MNXR105800

1124. HMR_5690
   homoserine [cytosol] + Na+ [extracellular] + phenylalanine [extracellular] -> homoserine [extracellular] + Na+ [cytosol] + phenylalanine [cytosol]
   Genes: SLC7A6
   Evidence: PMID 14770309, 14770310
   MetaNetX MNXR105702

1125. HMR_5804
   homoserine [extracellular] + Na+ [extracellular] + tyrosine [cytosol] -> homoserine [cytosol] + Na+ [cytosol] + tyrosine [extracellular]
   Genes: SLC7A6
   Evidence: PMID 14770309, 14770310
   MetaNetX MNXR105801

1126. HMR_5705
   homoserine [cytosol] + Na+ [extracellular] + tyrosine [extracellular] -> homoserine [extracellular] + Na+ [cytosol] + tyrosine [cytosol]
   Genes: SLC7A6
   Evidence: PMID 14770309, 14770310
   MetaNetX MNXR105717

1127. HMR_5806
   homoserine [extracellular] + leucine [cytosol] + Na+ [extracellular] -> homoserine [cytosol] + leucine [extracellular] + Na+ [cytosol]
   Genes: SLC7A6
   Evidence: PMID 14770309, 14770310
   MetaNetX MNXR105803

1128. HMR_5735
   homoserine [cytosol] + leucine [extracellular] + Na+ [extracellular] -> homoserine [extracellular] + leucine [cytosol] + Na+ [cytosol]
   Genes: SLC7A6
   Evidence: PMID 14770309, 14770310
   MetaNetX MNXR105742

1129. HMR_5807
   homoserine [extracellular] + Na+ [extracellular] + proline [cytosol] -> homoserine [cytosol] + Na+ [cytosol] + proline [extracellular]
   Genes: SLC7A6
   Evidence: PMID 14770309, 14770310
   MetaNetX MNXR105804

1130. HMR_5750
   homoserine [cytosol] + Na+ [extracellular] + proline [extracellular] -> homoserine [extracellular] + Na+ [cytosol] + proline [cytosol]
   Genes: SLC7A6
   Evidence: PMID 14770309, 14770310
   MetaNetX MNXR105757

1131. HMR_5809
   homoserine [extracellular] + Na+ [extracellular] + valine [cytosol] -> homoserine [cytosol] + Na+ [cytosol] + valine [extracellular]
   Genes: SLC7A6
   Evidence: PMID 14770309, 14770310
   MetaNetX MNXR105806

1132. HMR_5780
   homoserine [cytosol] + Na+ [extracellular] + valine [extracellular] -> homoserine [extracellular] + Na+ [cytosol] + valine [cytosol]
   Genes: SLC7A6
   Evidence: PMID 14770309, 14770310
   MetaNetX MNXR105782

1133. HMR_5810
   homoserine [extracellular] + Na+ [extracellular] + threonine [cytosol] -> homoserine [cytosol] + Na+ [cytosol] + threonine [extracellular]
   Genes: SLC7A6
   Evidence: PMID 14770309, 14770310
   MetaNetX MNXR105807

1134. HMR_5795
   homoserine [cytosol] + Na+ [extracellular] + threonine [extracellular] -> homoserine [extracellular] + Na+ [cytosol] + threonine [cytosol]
   Genes: SLC7A6
   Evidence: PMID 14770309, 14770310
   MetaNetX MNXR105792

1135. HMR_5811
   homoserine [extracellular] + isoleucine [cytosol] + Na+ [extracellular] -> homoserine [cytosol] + isoleucine [extracellular] + Na+ [cytosol]
   Genes: SLC7A6
   Evidence: PMID 14770309, 14770310
   MetaNetX MNXR105808

1136. HMR_5826
   homoserine [cytosol] + isoleucine [extracellular] + Na+ [extracellular] -> homoserine [extracellular] + isoleucine [cytosol] + Na+ [cytosol]
   Genes: SLC7A6
   Evidence: PMID 14770309, 14770310
   MetaNetX MNXR105823

1137. HMR_5897
   homoserine [extracellular] + lysine [cytosol] + Na+ [extracellular] -> homoserine [cytosol] + lysine [extracellular] + Na+ [cytosol]
   Genes: SLC7A6
   Evidence: PMID 14770309, 14770310
   MetaNetX MNXR105893

1138. HMR_5921
   homoserine [cytosol] + lysine [extracellular] -> homoserine [extracellular] + lysine [cytosol]
   Genes: SLC7A9 and SLC7A6 and SLC3A1
   Evidence: PMID 14770309, 14770310
   MetaNetX MNXR105917

1139. HMR_5899
   homoserine [extracellular] + Na+ [extracellular] + ornithine [cytosol] -> homoserine [cytosol] + Na+ [cytosol] + ornithine [extracellular]
   Genes: SLC7A6
   Evidence: PMID 14770309, 14770310
   MetaNetX MNXR105895

1140. HMR_5953
   homoserine [cytosol] + ornithine [extracellular] -> homoserine [extracellular] + ornithine [cytosol]
   Genes: SLC7A9 and SLC7A6 and SLC3A1
   Evidence: PMID 14770309, 14770310
   MetaNetX MNXR105947

1141. HMR_5900
   histidine [cytosol] + homoserine [extracellular] + Na+ [extracellular] -> histidine [extracellular] + homoserine [cytosol] + Na+ [cytosol]
   Genes: SLC7A6
   Evidence: PMID 14770309, 14770310
   MetaNetX MNXR105896

1142. HMR_5958
   histidine [extracellular] + serine [cytosol] -> histidine [cytosol] + serine [extracellular]
   Genes: SLC7A9 and SLC7A6 and SLC3A1
   Evidence: PMID 14770309, 14770310
   MetaNetX MNXR105952

1143. HMR_5845
   histidine [cytosol] + Na+ [extracellular] + serine [extracellular] -> histidine [extracellular] + Na+ [cytosol] + serine [cytosol]
   Genes: SLC7A6
   Evidence: PMID 14770309, 14770310
   MetaNetX MNXR105841

1144. HMR_5959
   histidine [extracellular] + methionine [cytosol] -> histidine [cytosol] + methionine [extracellular]
   Genes: SLC7A9 and SLC7A6 and SLC3A1
   Evidence: PMID 14770309, 14770310
   MetaNetX MNXR105953

1145. HMR_5850
   histidine [cytosol] + methionine [extracellular] + Na+ [extracellular] -> histidine [extracellular] + methionine [cytosol] + Na+ [cytosol]
   Genes: SLC7A6
   Evidence: PMID 14770309, 14770310
   MetaNetX MNXR105846